One subsystem of KBase model GCF_002222635.1, a genome-scale metabolic model of Pseudosulfitobacter pseudonitzschiae: 20 reactions and 42 genes.
The model file names no subsystems; reactions are grouped by the subsystem or pathway that their identifiers have in BiGG, VMH, KEGG or MetaCyc, so a group may be only a fragment of its pathway.

1. ATP:oxaloacetate carboxy-lyase (transphosphorylating;phosphoenolpyruvate-forming), EC 4.1.1.49
   ATP + Oxaloacetate → ADP + CO2 + Phosphoenolpyruvate  (cytosol)
   Genes: SULPSESMR1_RS13135
   KEGG R00341

2. ATP:pyruvate 2-O-phosphotransferase, EC 2.7.1.40
   ATP + Pyruvate ⇌ ADP + Phosphoenolpyruvate + H+  (cytosol)
   Genes: SULPSESMR1_RS17300
   KEGG R00200

3. 2-phospho-D-glycerate hydro-lyase (phosphoenolpyruvate-forming), EC 4.2.1.11
   2-Phospho-D-glycerate ⇌ H2O + Phosphoenolpyruvate  (cytosol)
   Genes: SULPSESMR1_RS06430
   KEGG R00658

4. (S)-Lactate:NAD+ oxidoreductase, EC 1.1.1.27
   NAD + L-Lactate ⇌ NADH + Pyruvate + H+  (cytosol)
   Genes: SULPSESMR1_RS11230
   KEGG R00703

5. pyruvate:thiamin diphosphate acetaldehydetransferase (decarboxylating), EC 1.2.4.1, 2.2.1.6, 4.1.1.1
   Pyruvate + TPP + H+ → CO2 + 2-Hydroxyethyl-ThPP  (cytosol)
   Genes: (SULPSESMR1_RS06160 and SULPSESMR1_RS06155) or SULPSESMR1_RS20470 or (SULPSESMR1_RS05465 and SULPSESMR1_RS05470)
   KEGG R00014

6. 2-(alpha-Hydroxyethyl)thiamine diphosphate:lipoamide, EC 1.2.4.1
   Lipoamide + 2-Hydroxyethyl-ThPP ⇌ TPP + S-Acetyldihydrolipoamide  (cytosol)
   Genes: SULPSESMR1_RS20470 or (SULPSESMR1_RS05465 and SULPSESMR1_RS05470)
   KEGG R03270

7. acetyl-CoA:enzyme N6-(dihydrolipoyl)lysine S-acetyltransferase, EC 2.3.1.12
   Acetyl-CoA + Dihydrolipoamide ⇌ CoA + S-Acetyldihydrolipoamide  (cytosol)
   Genes: SULPSESMR1_RS05460
   KEGG R02569

8. 2-Phospho-D-glycerate 2,3-phosphomutase, EC 5.4.2.1, 5.4.2.11, 5.4.2.12
   2-Phospho-D-glycerate ⇌ 3-Phosphoglycerate  (cytosol)
   Genes: SULPSESMR1_RS16370
   KEGG R01518

9. ATP:3-phospho-D-glycerate 1-phosphotransferase, EC 2.7.2.3
   ATP + 3-Phosphoglycerate ⇌ ADP + 1,3-Bisphospho-D-glycerate  (cytosol)
   Genes: SULPSESMR1_RS05480
   KEGG R01512

10. D-Glyceraldehyde-3-phosphate:NAD+ oxidoreductase(phosphorylating), EC 1.2.1.12, 1.2.1.59
   NAD + Phosphate + Glyceraldehyde3-phosphate ⇌ NADH + H+ + 1,3-Bisphospho-D-glycerate  (cytosol)
   Genes: SULPSESMR1_RS05625 and SULPSESMR1_RS05620 and SULPSESMR1_RS20065
   KEGG R01061

11. D-Glyceraldehyde-3-phosphate:NADP+ oxidoreductase(phosphorylating), EC 1.2.1.13, 1.2.1.59
   NADPH + H+ + 1,3-Bisphospho-D-glycerate → NADP + Phosphate + Glyceraldehyde3-phosphate  (cytosol)
   Genes: SULPSESMR1_RS05625
   KEGG R01063

12. D-glyceraldehyde-3-phosphate aldose-ketose-isomerase, EC 5.3.1.1
   Glyceraldehyde3-phosphate ⇌ Glycerone-phosphate  (cytosol)
   Genes: SULPSESMR1_RS05785
   KEGG R01015

13. Ethanol:NAD+ oxidoreductase, EC 1.1.1.1, 1.1.1.71
   NAD + Ethanol ⇌ NADH + H+ + Acetaldehyde  (cytosol)
   Genes: SULPSESMR1_RS04610 and SULPSESMR1_RS22655 and SULPSESMR1_RS11450 and SULPSESMR1_RS00155
   KEGG R00754

14. Acetaldehyde:NAD+ oxidoreductase, EC 1.2.1.3, 1.2.1.5
   H2O + NAD + Acetaldehyde → NADH + Acetate + 2 H+  (cytosol)
   Genes: SULPSESMR1_RS00150 and SULPSESMR1_RS12195 and SULPSESMR1_RS17475 and SULPSESMR1_RS22905 and SULPSESMR1_RS01385 and SULPSESMR1_RS22660 and SULPSESMR1_RS14495 and SULPSESMR1_RS14375 and SULPSESMR1_RS15520 and SULPSESMR1_RS11055 and SULPSESMR1_RS23115 and SULPSESMR1_RS21260 and SULPSESMR1_RS14295
   KEGG R00710

15. Acetate:CoA ligase (AMP-forming), EC 6.2.1.1
   ATP + CoA + Acetate ⇌ PPi + AMP + Acetyl-CoA + H+  (cytosol)
   Genes: SULPSESMR1_RS22585 and SULPSESMR1_RS09280 and SULPSESMR1_RS04990 and SULPSESMR1_RS11645 and SULPSESMR1_RS07990
   KEGG R00235

16. alpha-D-Glucose 1-phosphate 1,6-phosphomutase, EC 5.4.2.2, 5.4.2.5
   Glucose-1-phosphate ⇌ D-glucose-6-phosphate  (cytosol)
   Genes: SULPSESMR1_RS07585
   KEGG R08639

17. alpha-D-Glucose 6-phosphate ketol-isomerase, EC 5.1.3.15, 5.3.1.9
   D-glucose-6-phosphate ⇌ beta-D-Glucose 6-phosphate  (cytosol)
   Genes: SULPSESMR1_RS07890
   KEGG R02739

18. beta-D-Glucose 6-phosphate ketol-isomerase, EC 5.3.1.9
   beta-D-Glucose 6-phosphate ⇌ D-fructose-6-phosphate  (cytosol)
   Genes: SULPSESMR1_RS07890
   KEGG R03321

19. ATP:beta-D-glucose 6-phosphotransferase, EC 2.7.1.1, 2.7.1.2
   ATP + beta-D-Glucose ⇌ ADP + H+ + beta-D-Glucose 6-phosphate  (cytosol)
   Genes: SULPSESMR1_RS01345
   KEGG R01600

20. D-glucose 1-epimerase, EC 5.1.3.3
   D-Glucose ⇌ beta-D-Glucose  (cytosol)
   Genes: SULPSESMR1_RS06595
   KEGG R01602

Genes: SULPSESMR1_RS13135, SULPSESMR1_RS20470, SULPSESMR1_RS05465, SULPSESMR1_RS05470, SULPSESMR1_RS17300, SULPSESMR1_RS05625, SULPSESMR1_RS05620, SULPSESMR1_RS20065, SULPSESMR1_RS00150, SULPSESMR1_RS12195, SULPSESMR1_RS17475, SULPSESMR1_RS22905, SULPSESMR1_RS01385, SULPSESMR1_RS22660, SULPSESMR1_RS14495, SULPSESMR1_RS14375, SULPSESMR1_RS15520, SULPSESMR1_RS11055, SULPSESMR1_RS23115, SULPSESMR1_RS21260, SULPSESMR1_RS14295, SULPSESMR1_RS07890, SULPSESMR1_RS11230, SULPSESMR1_RS05785, SULPSESMR1_RS05460, SULPSESMR1_RS01345, SULPSESMR1_RS05480, SULPSESMR1_RS16370, SULPSESMR1_RS04610, SULPSESMR1_RS22655, SULPSESMR1_RS11450, SULPSESMR1_RS00155, SULPSESMR1_RS06160, SULPSESMR1_RS06155, SULPSESMR1_RS06430, SULPSESMR1_RS22585, SULPSESMR1_RS09280, SULPSESMR1_RS04990, SULPSESMR1_RS11645, SULPSESMR1_RS07990, SULPSESMR1_RS07585, SULPSESMR1_RS06595

Subsystem: Glycolysis / Gluconeogenesis